A KEGG organism pathway
Organism: Gordonia jinghuaiqii (Prokaryotes > Bacteria > Actinomycetota > Gordonia)
The steps and any description are KEGG's general ones. This genome's genes are matched to them by orthology.

## Reaction sequence 1
1) Sulfate => Adenylyl sulfate. ATP + Sulfate <=> Diphosphate + Adenylyl sulfate (R00529, EC 2.7.7.4). Catalysed by bifunctional enzyme CysN/CysC: cysC (H1R19_04120); sulfate adenylyltransferase subunit 1: H1R19_15375; sulfate adenylyltransferase subunit 2: cysD (H1R19_04115), H1R19_15370.
2) Adenylyl sulfate => 3'-Phosphoadenylyl sulfate. ATP + Adenylyl sulfate <=> ADP + 3'-Phosphoadenylyl sulfate (R00509, EC 2.7.1.25). Catalysed by bifunctional enzyme CysN/CysC: cysC.
3) 3'-Phosphoadenylyl sulfate => Sulfite. Thioredoxin + 3'-Phosphoadenylyl sulfate <=> Thioredoxin disulfide + Sulfite + Adenosine 3',5'-bisphosphate (R02021, EC 1.8.4.8). Catalysed by phosphoadenosine phosphosulfate reductase: H1R19_15365.
4) Sulfite => Hydrogen sulfide. Hydrogen sulfide + 3 NADP+ + 3 H2O <=> Sulfite + 3 NADPH + 3 H+ (R00858, EC 1.8.1.2). Catalysed by sulfite reductase (NADPH) flavoprotein alpha-component: H1R19_06890, H1R19_09235. Alternatively: Hydrogen sulfide + 6 Oxidized ferredoxin + 3 H2O <=> Sulfite + 6 Reduced ferredoxin + 6 H+ (R00859, EC 1.8.7.1). Catalysed by sulfite reductase (ferredoxin): H1R19_15360.

This pathway is Sulfur cycle - Gordonia jinghuaiqii.
KEGG pathway gji01320
Class: Pathway map

## Modules complete in this genome
  Assimilatory sulfate reduction, sulfate => H2S (M00176)
